Pathway: Metabolic pathways - Geomonas subterranea (part 2 of 7)
KEGG pathway gsub01100
Organism: Geomonas subterranea (Prokaryotes > Bacteria > Thermodesulfobacteriota > Geomonas)
Genes are placed on KEGG's reference pathway by orthology. The organism may not use every step.

Shikimate pathway, phosphoenolpyruvate + erythrose-4P => chorismate (module M00022, complete in this genome):
Step 7: 5-O-(1-Carboxyvinyl)-3-phosphoshikimate <=> Chorismate. 5-O-(1-Carboxyvinyl)-3-phosphoshikimate <=> Chorismate + Orthophosphate (R01714, EC 4.2.3.5). Catalysed by chorismate synthase: aroC (KP001_02795), aroC (KP001_20085).

Tryptophan biosynthesis, chorismate => tryptophan (module M00023, complete in this genome):
Step 1: Chorismate <=> Anthranilate. Chorismate + Ammonia <=> Anthranilate + Pyruvate + H2O (R00985, EC 4.1.3.27). Catalysed by anthranilate synthase component I: trpE (KP001_06500); anthranilate synthase component II: KP001_06480. Alternatively: Chorismate + L-Glutamine <=> Anthranilate + Pyruvate + L-Glutamate (R00986, EC 4.1.3.27). Catalysed by anthranilate synthase component I: trpE; anthranilate synthase component II: KP001_06480.
Step 2: Anthranilate <=> N-(5-Phospho-D-ribosyl)anthranilate. N-(5-Phospho-D-ribosyl)anthranilate + Diphosphate <=> Anthranilate + 5-Phospho-alpha-D-ribose 1-diphosphate (R01073, EC 2.4.2.18). Catalysed by anthranilate phosphoribosyltransferase: trpD (KP001_06475).
Step 3: N-(5-Phospho-D-ribosyl)anthranilate <=> 1-(2-Carboxyphenylamino)-1-deoxy-D-ribulose 5-phosphate (R03509, EC 5.3.1.24). Catalysed by phosphoribosylanthranilate isomerase: KP001_06460.
Step 4: 1-(2-Carboxyphenylamino)-1-deoxy-D-ribulose 5-phosphate <=> Indoleglycerol phosphate. 1-(2-Carboxyphenylamino)-1-deoxy-D-ribulose 5-phosphate <=> Indoleglycerol phosphate + CO2 + H2O (R03508, EC 4.1.1.48). Catalysed by indole-3-glycerol phosphate synthase: trpC (KP001_06470).
Step 5: Indoleglycerol phosphate <=> L-Tryptophan. L-Serine + Indoleglycerol phosphate <=> L-Tryptophan + D-Glyceraldehyde 3-phosphate + H2O (R02722, EC 4.2.1.20). Catalysed by tryptophan synthase alpha chain: trpA (KP001_11635); tryptophan synthase beta chain: trpB (KP001_11500); tryptophan synthase beta chain: KP001_06465.

Ornithine biosynthesis, glutamate => ornithine (module M00028, complete in this genome):
Step 1: L-Glutamate <=> N-Acetyl-L-glutamate. Acetyl-CoA + L-Glutamate <=> CoA + N-Acetyl-L-glutamate (R00259, EC 2.3.1.1). Catalysed by amino-acid N-acetyltransferase: KP001_06635; glutamate N-acetyltransferase / amino-acid N-acetyltransferase: argJ (KP001_02660).
Step 2: N-Acetyl-L-glutamate <=> N-Acetyl-L-glutamate 5-phosphate. ATP + N-Acetyl-L-glutamate <=> ADP + N-Acetyl-L-glutamate 5-phosphate (R02649, EC 2.7.2.8). Catalysed by acetylglutamate kinase: argB (KP001_18865).
Step 3: N-Acetyl-L-glutamate 5-phosphate <=> N-Acetyl-L-glutamate 5-semialdehyde. N-Acetyl-L-glutamate 5-semialdehyde + Orthophosphate + NADP+ <=> N-Acetyl-L-glutamate 5-phosphate + NADPH + H+ (R03443, EC 1.2.1.38). Catalysed by N-acetyl-gamma-glutamyl-phosphate reductase: argC (KP001_20535).
Step 4: N-Acetyl-L-glutamate 5-semialdehyde <=> N-Acetylornithine. N-Acetylornithine + 2-Oxoglutarate <=> N-Acetyl-L-glutamate 5-semialdehyde + L-Glutamate (R02283, EC 2.6.1.11). Catalysed by acetylornithine/N-succinyldiaminopimelate aminotransferase: KP001_09130, KP001_18860.
Step 5: N-Acetylornithine <=> L-Ornithine. N-Acetylornithine + H2O <=> Acetate + L-Ornithine (R00669, EC 3.5.1.16). Catalysed by acetylornithine deacetylase: KP001_10790. Alternatively: N-Acetylornithine + L-Glutamate <=> L-Ornithine + N-Acetyl-L-glutamate (R02282, EC 2.3.1.35). Catalysed by glutamate N-acetyltransferase / amino-acid N-acetyltransferase: argJ.

Trehalose biosynthesis, D-glucose-1P => trehalose (module M00565, complete in this genome):
Step 1: D-Glucose 1-phosphate <=> ADP-glucose. ATP + D-Glucose 1-phosphate <=> Diphosphate + ADP-glucose (R00948, EC 2.7.7.27). Catalysed by glucose-1-phosphate adenylyltransferase: glgC (KP001_20495).
Step 2: ADP-glucose <=> Amylose. ADP-glucose + Amylose <=> ADP + Amylose (R02421, EC 2.4.1.21). Catalysed by starch synthase: glgA (KP001_13385), glgA (KP001_19945).
Step 3: Amylose <=> Starch (R02110, EC 2.4.1.18). Catalysed by 1,4-alpha-glucan branching enzyme: KP001_08000.
Step 4: Starch <=> Maltodextrin. Starch + n H2O <=> (n+1) Maltodextrin (R11261, EC 3.2.1.68). Catalysed by isoamylase: glgX (KP001_20080).
Step 5: Maltodextrin <=> 1-alpha-D-[(1->4)-alpha-D-Glucosyl](n-1)-alpha-D-glucopyranoside (R01824, EC 5.4.99.15). Catalysed by (1->4)-alpha-D-glucan 1-alpha-D-glucosylmutase: KP001_16050.
Step 6: 1-alpha-D-[(1->4)-alpha-D-Glucosyl](n-1)-alpha-D-glucopyranoside <=> alpha,alpha-Trehalose. 1-alpha-D-[(1->4)-alpha-D-Glucosyl](n-1)-alpha-D-glucopyranoside + H2O <=> alpha,alpha-Trehalose + Maltodextrin (R11256, EC 3.2.1.141). Catalysed by maltooligosyltrehalose trehalohydrolase: treZ (KP001_03390), treZ (KP001_16060).

Menaquinone biosynthesis, futalosine pathway (module M00930, complete in this genome):
Step 1: Chorismate <=> 3-[(1-Carboxyvinyl)oxy]benzoate. Chorismate <=> 3-[(1-Carboxyvinyl)oxy]benzoate + H2O (R10666, EC 4.2.1.151). Catalysed by chorismate dehydratase: KP001_02845.
Step 2: 3-[(1-Carboxyvinyl)oxy]benzoate <=> 6-Amino-6-deoxyfutalosine. S-Adenosyl-L-methionine + 3-[(1-Carboxyvinyl)oxy]benzoate + H2O <=> 6-Amino-6-deoxyfutalosine + L-Methionine + HCO3- (R10667, EC 2.5.1.120). Catalysed by aminodeoxyfutalosine synthase: mqnE (KP001_15300).
Step 3: 6-Amino-6-deoxyfutalosine <=> Futalosine. 6-Amino-6-deoxyfutalosine + H2O <=> Futalosine + Ammonia (R10695, EC 3.5.4.40). Catalysed by aminodeoxyfutalosine deaminase: KP001_09960.
Step 4: Futalosine <=> Dehypoxanthine futalosine. Futalosine + H2O <=> Dehypoxanthine futalosine + Hypoxanthine (R08587, EC 3.2.2.26). Catalysed by futalosine hydrolase: mqnB (KP001_13220).
Step 5: Dehypoxanthine futalosine <=> Cyclic dehypoxanthine futalosine. Dehypoxanthine futalosine + S-Adenosyl-L-methionine <=> Cyclic dehypoxanthine futalosine + 5'-Deoxyadenosine + L-Methionine (R08588, EC 1.21.98.1). Catalysed by cyclic dehypoxanthinyl futalosine synthase: mqnC (KP001_15295).
Step 6: Cyclic dehypoxanthine futalosine <=> 1,4-Dihydroxy-6-naphthoate. Cyclic dehypoxanthine futalosine <=> 1,4-Dihydroxy-6-naphthoate + Glycerone (R08589, EC 4.1.99.29). Catalysed by 5,8-dihydroxy-2-naphthoate synthase: KP001_13215.

Guanine ribonucleotide biosynthesis, IMP => GDP,GTP (module M00050, complete in this genome):
Step 1: IMP <=> Xanthosine 5'-phosphate. IMP + NAD+ + H2O <=> Xanthosine 5'-phosphate + NADH + H+ (R01130, EC 1.1.1.205). Catalysed by IMP dehydrogenase: guaB (KP001_12350).
Step 2: Xanthosine 5'-phosphate <=> GMP. ATP + Xanthosine 5'-phosphate + Ammonia <=> AMP + Diphosphate + GMP (R01230, EC 6.3.5.2). Catalysed by GMP synthase (glutamine-hydrolysing): guaA (KP001_12345). Alternatively: ATP + Xanthosine 5'-phosphate + L-Glutamine + H2O <=> AMP + Diphosphate + GMP + L-Glutamate (R01231, EC 6.3.5.2). Catalysed by GMP synthase (glutamine-hydrolysing): guaA.
Step 3: GMP <=> GDP. ATP + GMP <=> ADP + GDP (R00332, EC 2.7.4.8). Catalysed by guanylate kinase: gmk (KP001_10975).
Step 4: GDP <=> GTP. ATP + GDP <=> ADP + GTP (R00330, EC 2.7.4.6). Catalysed by nucleoside-diphosphate kinase: ndk (KP001_03285).

Pyrimidine ribonucleotide biosynthesis, UMP => UDP/UTP,CDP/CTP (module M00052, complete in this genome):
Step 1: UMP <=> UDP. ATP + UMP <=> ADP + UDP (R00158, EC 2.7.4.22). Catalysed by uridylate kinase: pyrH (KP001_08420).
Step 2: UDP <=> UTP. ATP + UDP <=> ADP + UTP (R00156, EC 2.7.4.6). Catalysed by nucleoside-diphosphate kinase: ndk.
Step 3: UTP <=> CTP. ATP + UTP + Ammonia <=> ADP + Orthophosphate + CTP (R00571, EC 6.3.4.2). Catalysed by CTP synthase: KP001_02975. Alternatively: ATP + UTP + L-Glutamine + H2O <=> ADP + Orthophosphate + CTP + L-Glutamate (R00573, EC 6.3.4.2). Catalysed by CTP synthase: KP001_02975.
Step 4: CTP <=> CDP. ATP + CDP <=> ADP + CTP (R00570, EC 2.7.4.6). Catalysed by nucleoside-diphosphate kinase: ndk.

NAD biosynthesis, aspartate => quinolinate => NAD (module M00115, complete in this genome):
Step 1: L-Aspartate <=> Iminoaspartate. L-Aspartate + Oxygen <=> Iminoaspartate + Hydrogen peroxide (R00481, EC 1.4.3.16). Catalysed by L-aspartate oxidase: nadB (KP001_03900).
Step 2: Iminoaspartate <=> Quinolinate. Quinolinate + 2 H2O + Orthophosphate <=> Iminoaspartate + Glycerone phosphate (R04292, EC 2.5.1.72). Catalysed by quinolinate synthase: nadA (KP001_19245).
Step 3: Quinolinate <=> Nicotinate D-ribonucleotide. Nicotinate D-ribonucleotide + Diphosphate + CO2 <=> Quinolinate + 5-Phospho-alpha-D-ribose 1-diphosphate (R03348, EC 2.4.2.19). Catalysed by nicotinate-nucleotide pyrophosphorylase (carboxylating): nadC (KP001_04645).
Step 4: Nicotinate D-ribonucleotide <=> Deamino-NAD+. ATP + Nicotinate D-ribonucleotide <=> Diphosphate + Deamino-NAD+ (R03005, EC 2.7.7.18). Catalysed by nicotinate-nucleotide adenylyltransferase: nadD (KP001_18190).
Step 5: Deamino-NAD+ <=> NAD+. ATP + Deamino-NAD+ + Ammonia <=> AMP + Diphosphate + NAD+ (R00189, EC 6.3.1.5). Catalysed by NAD+ synthase: KP001_19845, nadE (KP001_21290).

Pentose phosphate pathway, non-oxidative phase, fructose-6P => ribose-5P (module M00007, complete in this genome):
Step 1: D-Fructose 6-phosphate + D-Glyceraldehyde 3-phosphate <=> D-Erythrose 4-phosphate + D-Xylulose 5-phosphate (R01067, EC 2.2.1.1). Catalysed by transketolase: KP001_15065, KP001_15070.
Step 2: D-Erythrose 4-phosphate + D-Fructose 6-phosphate <=> Sedoheptulose 7-phosphate + D-Glyceraldehyde 3-phosphate. Sedoheptulose 7-phosphate + D-Glyceraldehyde 3-phosphate <=> D-Erythrose 4-phosphate + D-Fructose 6-phosphate (R08575, EC 2.2.1.2). Catalysed by transaldolase: fsa (KP001_13160).
Step 3: Sedoheptulose 7-phosphate + D-Glyceraldehyde 3-phosphate <=> D-Ribose 5-phosphate + D-Xylulose 5-phosphate (R01641, EC 2.2.1.1). Catalysed by transketolase: KP001_15065, KP001_15070.
Step 4: D-Xylulose 5-phosphate <=> D-Ribulose 5-phosphate. D-Ribulose 5-phosphate <=> D-Xylulose 5-phosphate (R01529, EC 5.1.3.1). Catalysed by ribulose-phosphate 3-epimerase: rpe (KP001_19220).
Step 5: D-Ribulose 5-phosphate <=> D-Ribose 5-phosphate. D-Ribose 5-phosphate <=> D-Ribulose 5-phosphate (R01056, EC 5.3.1.6). Catalysed by ribose 5-phosphate isomerase B: rpiB (KP001_10365).

Coenzyme A biosynthesis, pantothenate => CoA (module M00120, complete in this genome):
Step 1: Pantothenate <=> D-4'-Phosphopantothenate. ATP + Pantothenate <=> ADP + D-4'-Phosphopantothenate (R03018, EC 2.7.1.33). Catalysed by type III pantothenate kinase: KP001_04655.
Step 2: D-4'-Phosphopantothenate <=> (R)-4'-Phosphopantothenoyl-L-cysteine. CTP + D-4'-Phosphopantothenate + L-Cysteine <=> CMP + Diphosphate + (R)-4'-Phosphopantothenoyl-L-cysteine (R04231, EC 6.3.2.5). Catalysed by phosphopantothenoylcysteine decarboxylase / phosphopantothenate---cysteine ligase: coaBC (KP001_03350).
Step 3: (R)-4'-Phosphopantothenoyl-L-cysteine <=> Pantetheine 4'-phosphate. (R)-4'-Phosphopantothenoyl-L-cysteine <=> Pantetheine 4'-phosphate + CO2 (R03269, EC 4.1.1.36). Catalysed by phosphopantothenoylcysteine decarboxylase / phosphopantothenate---cysteine ligase: coaBC.
Step 4: Pantetheine 4'-phosphate <=> Dephospho-CoA. ATP + Pantetheine 4'-phosphate <=> Diphosphate + Dephospho-CoA (R03035, EC 2.7.7.3). Catalysed by pantetheine-phosphate adenylyltransferase: coaD (KP001_03990).
Step 5: Dephospho-CoA <=> CoA. ATP + Dephospho-CoA <=> ADP + CoA (R00130, EC 2.7.1.24). Catalysed by dephospho-CoA kinase: coaE (KP001_12890).

GDP-D-Rha4N biosynthesis, Fru-6P => GDP-D-Rha4N (module M01006, complete in this genome):
Step 1: D-Fructose 6-phosphate <=> D-Mannose 6-phosphate. D-Mannose 6-phosphate <=> D-Fructose 6-phosphate (R00772, EC 5.3.1.8). Catalysed by mannose-6-phosphate isomerase: KP001_11600.
Step 2: D-Mannose 6-phosphate <=> D-Mannose 1-phosphate (R01818, EC 5.4.2.8). Catalysed by mannose-1-phosphate guanylyltransferase / phosphomannomutase: KP001_19935.
Step 3: D-Mannose 1-phosphate <=> GDP-mannose. GTP + D-Mannose 1-phosphate <=> Diphosphate + GDP-mannose (R00885, EC 2.7.7.13). Catalysed by mannose-1-phosphate guanylyltransferase: KP001_11590; mannose-1-phosphate guanylyltransferase / phosphomannomutase: KP001_19935.
Step 4: GDP-mannose <=> GDP-4-dehydro-6-deoxy-D-mannose. GDP-mannose <=> GDP-4-dehydro-6-deoxy-D-mannose + H2O (R00888, EC 4.2.1.47). Catalysed by GDPmannose 4,6-dehydratase: gmd (KP001_03170), gmd (KP001_20290).
Step 5: GDP-4-dehydro-6-deoxy-D-mannose <=> GDP-4-amino-4,6-dideoxy-alpha-D-mannose. GDP-4-amino-4,6-dideoxy-alpha-D-mannose + 2-Oxoglutarate <=> GDP-4-dehydro-6-deoxy-D-mannose + L-Glutamate (R10460, EC 2.6.1.102). Catalysed by perosamine synthetase: KP001_03035.

Adenine ribonucleotide biosynthesis, IMP => ADP,ATP (module M00049, complete in this genome):
Step 1: IMP <=> N6-(1,2-Dicarboxyethyl)-AMP. GTP + IMP + L-Aspartate <=> GDP + Orthophosphate + N6-(1,2-Dicarboxyethyl)-AMP (R01135, EC 6.3.4.4). Catalysed by adenylosuccinate synthase: KP001_13460.
Step 2: N6-(1,2-Dicarboxyethyl)-AMP <=> AMP. N6-(1,2-Dicarboxyethyl)-AMP <=> Fumarate + AMP (R01083, EC 4.3.2.2). Catalysed by adenylosuccinate lyase: purB (KP001_04585).
Step 3: AMP <=> ADP. ATP + AMP <=> 2 ADP (R00127, EC 2.7.4.3). Catalysed by adenylate kinase: KP001_20760.
Step 4: ADP <=> ATP. ATP + NDP <=> ADP + Nucleoside triphosphate (R00331, EC 2.7.4.6). Catalysed by nucleoside-diphosphate kinase: ndk.

CMP-KDO biosynthesis, ribulose-5P => CMP-KDO (module M00063, complete in this genome):
Step 1: D-Ribulose 5-phosphate <=> D-Arabinose 5-phosphate. D-Arabinose 5-phosphate <=> D-Ribulose 5-phosphate (R01530, EC 5.3.1.13). Catalysed by arabinose-5-phosphate isomerase: KP001_02985.
Step 2: D-Arabinose 5-phosphate <=> 3-Deoxy-D-manno-octulosonate 8-phosphate. 3-Deoxy-D-manno-octulosonate 8-phosphate + Orthophosphate <=> Phosphoenolpyruvate + D-Arabinose 5-phosphate + H2O (R03254, EC 2.5.1.55). Catalysed by 2-dehydro-3-deoxyphosphooctonate aldolase (KDO 8-P synthase): kdsA (KP001_02980).
Step 3: 3-Deoxy-D-manno-octulosonate 8-phosphate <=> 3-Deoxy-D-manno-octulosonate. 3-Deoxy-D-manno-octulosonate 8-phosphate + H2O <=> 3-Deoxy-D-manno-octulosonate + Orthophosphate (R03350, EC 3.1.3.45). Catalysed by 3-deoxy-D-manno-octulosonate 8-phosphate phosphatase (KDO 8-P phosphatase): KP001_02990.
Step 4: 3-Deoxy-D-manno-octulosonate <=> CMP-3-deoxy-D-manno-octulosonate. CTP + 3-Deoxy-D-manno-octulosonate <=> Diphosphate + CMP-3-deoxy-D-manno-octulosonate (R03351, EC 2.7.7.38). Catalysed by 3-deoxy-manno-octulosonate cytidylyltransferase (CMP-KDO synthetase): kdsB (KP001_02970).

Glycine cleavage system (module M00621, complete in this genome):
Step 1: Glycine + Lipoylprotein <=> [Protein]-S8-aminomethyldihydrolipoyllysine + CO2 (R03425, EC 1.4.4.2). Catalysed by glycine cleavage system P protein (glycine dehydrogenase) subunit 1: gcvPA (KP001_14335); glycine cleavage system P protein (glycine dehydrogenase) subunit 2: gcvPB (KP001_14330).
Step 2: [Protein]-S8-aminomethyldihydrolipoyllysine + Tetrahydrofolate <=> Dihydrolipoylprotein + 5,10-Methylenetetrahydrofolate + Ammonia (R04125, EC 2.1.2.10). Catalysed by glycine cleavage system T protein (aminomethyltransferase): gcvT (KP001_14345).
Step 3: Dihydrolipoylprotein <=> Lipoylprotein. Dihydrolipoylprotein + NAD+ <=> Lipoylprotein + NADH + H+ (R03815, EC 1.8.1.4). Catalysed by dihydrolipoyl dehydrogenase: lpdA.
Step 4: From the substrate of step 2: Glycine + Tetrahydrofolate <=> Ammonia + 5,10-Methylenetetrahydrofolate. Glycine + Tetrahydrofolate + NAD+ <=> 5,10-Methylenetetrahydrofolate + Ammonia + CO2 + NADH + H+ (R01221, EC 1.4.1.27). Catalysed by glycine cleavage system P protein (glycine dehydrogenase) subunit 1: gcvPA; glycine cleavage system P protein (glycine dehydrogenase) subunit 2: gcvPB; dihydrolipoyl dehydrogenase: lpdA; glycine cleavage system T protein (aminomethyltransferase): gcvT; glycine cleavage system H protein: gcvH (KP001_02840), gcvH (KP001_14340).

Leucine biosynthesis, 2-oxoisovalerate => 2-oxoisocaproate (module M00432, complete in this genome):
Step 1: 3-Methyl-2-oxobutanoic acid + Acetyl-CoA <=> alpha-Isopropylmalate. alpha-Isopropylmalate + CoA <=> Acetyl-CoA + 3-Methyl-2-oxobutanoic acid + H2O (R01213, EC 2.3.3.13). Catalysed by 2-isopropylmalate synthase: cimA (KP001_00740), KP001_08360.
Step 2: alpha-Isopropylmalate => (2R,3S)-3-Isopropylmalate. alpha-Isopropylmalate <=> 2-Isopropylmaleate + H2O (R03968, EC 4.2.1.33). Catalysed by 3-isopropylmalate/(R)-2-methylmalate dehydratase large subunit: KP001_08325; 3-isopropylmalate/(R)-2-methylmalate dehydratase small subunit: KP001_08320. Then: (2R,3S)-3-Isopropylmalate <=> 2-Isopropylmaleate + H2O (R04001, EC 4.2.1.33). Catalysed by 3-isopropylmalate/(R)-2-methylmalate dehydratase large subunit: KP001_08325; 3-isopropylmalate/(R)-2-methylmalate dehydratase small subunit: KP001_08320.
Step 3: (2R,3S)-3-Isopropylmalate <=> 4-Methyl-2-oxopentanoate. (2R,3S)-3-Isopropylmalate + NAD+ <=> (2S)-2-Isopropyl-3-oxosuccinate + NADH + H+ (R04426, EC 1.1.1.85). Catalysed by 3-isopropylmalate dehydrogenase: leuB (KP001_20505). Then: 4-Methyl-2-oxopentanoate + CO2 <=> (2S)-2-Isopropyl-3-oxosuccinate (R01652). Non-enzymatic.

Fatty acid biosynthesis, initiation (module M00082, complete in this genome):
Step 1: Acetyl-CoA <=> Malonyl-CoA. ATP + Acetyl-CoA + HCO3- <=> ADP + Orthophosphate + Malonyl-CoA (R00742, EC 6.4.1.2). Catalysed by acetyl-CoA carboxylase, biotin carboxylase subunit: accC (KP001_02835); acetyl-CoA carboxylase carboxyl transferase subunit alpha: KP001_10315; acetyl-CoA carboxylase carboxyl transferase subunit beta: accD (KP001_11630); acetyl-CoA carboxylase biotin carboxyl carrier protein: accB (KP001_02830).
Step 2: Malonyl-CoA <=> Malonyl-[acyl-carrier protein]. Malonyl-CoA + Acyl-carrier protein <=> CoA + Malonyl-[acyl-carrier protein] (R01626, EC 2.3.1.39). Catalysed by [acyl-carrier-protein] S-malonyltransferase: fabD (KP001_10385).
Step 3: From the substrate of step 1: Acetyl-CoA <=> Acetyl-[acyl-carrier protein]. Reaction R01624. No gene is listed for this step.
Step 4: Acetyl-[acyl-carrier protein] + Malonyl-[acyl-carrier protein] <=> Acetoacetyl-[acp]. Reaction R04355 (fabF), as in step 1 of module M00083.
* Alternative to steps 3-4: Acetyl-CoA + Malonyl-[acyl-carrier protein] <=> Acetoacetyl-[acp]. Acetyl-CoA + Malonyl-[acyl-carrier protein] <=> Acetoacetyl-[acp] + CoA + CO2 (R10707, EC 2.3.1.180). Catalysed by 3-oxoacyl-[acyl-carrier-protein] synthase III: KP001_10390, KP001_17075.

Pyruvate oxidation, pyruvate => acetyl-CoA (module M00307, complete in this genome):
Step 1: Pyruvate + Thiamin diphosphate => 2-(alpha-Hydroxyethyl)thiamine diphosphate. Pyruvate + Thiamin diphosphate <=> 2-(alpha-Hydroxyethyl)thiamine diphosphate + CO2 (R00014, EC 1.2.4.1, 2.2.1.6). Catalysed by pyruvate dehydrogenase E1 component subunit alpha: pdhA (KP001_04960), pdhA (KP001_13985); pyruvate dehydrogenase E1 component subunit beta: KP001_04980, KP001_13980; acetolactate synthase I/II/III large subunit: ilvB (KP001_08380); acetolactate synthase I/III small subunit: ilvN (KP001_08375).
Step 2: 2-(alpha-Hydroxyethyl)thiamine diphosphate + Enzyme N6-(lipoyl)lysine <=> [Dihydrolipoyllysine-residue acetyltransferase] S-acetyldihydrolipoyllysine + Thiamin diphosphate (R03270, EC 1.2.4.1). Catalysed by pyruvate dehydrogenase E1 component subunit alpha: pdhA; pyruvate dehydrogenase E1 component subunit beta: KP001_04980, KP001_13980.
Step 3: [Dihydrolipoyllysine-residue acetyltransferase] S-acetyldihydrolipoyllysine => Acetyl-CoA + Enzyme N6-(dihydrolipoyl)lysine. Acetyl-CoA + Enzyme N6-(dihydrolipoyl)lysine <=> CoA + [Dihydrolipoyllysine-residue acetyltransferase] S-acetyldihydrolipoyllysine (R02569, EC 2.3.1.12). Catalysed by pyruvate dehydrogenase E2 component (dihydrolipoyllysine-residue acetyltransferase): KP001_04985, KP001_13975.
* Alternative to steps 1-3: Pyruvate <=> Acetyl-CoA. Pyruvate + CoA + NAD+ <=> Acetyl-CoA + CO2 + NADH + H+ (R00209, EC 1.2.1.104). Catalysed by pyruvate dehydrogenase E1 component subunit alpha: pdhA; pyruvate dehydrogenase E1 component subunit beta: KP001_04980, KP001_13980; dihydrolipoyl dehydrogenase: lpdA; pyruvate dehydrogenase E2 component (dihydrolipoyllysine-residue acetyltransferase): KP001_04985, KP001_13975. Alternatively: 2 Reduced ferredoxin + Acetyl-CoA + CO2 + 2 H+ <=> 2 Oxidized ferredoxin + Pyruvate + CoA (R01196, EC 1.2.7.1, 1.2.7.11). Catalysed by 2-oxoglutarate/2-oxoacid ferredoxin oxidoreductase subunit alpha: KP001_09305, KP001_10280; 2-oxoglutarate/2-oxoacid ferredoxin oxidoreductase subunit beta: KP001_09300, KP001_10275; pyruvate-ferredoxin/flavodoxin oxidoreductase: nifJ (KP001_11055), nifJ (KP001_15715), nifJ (KP001_16885). Alternatively: Pyruvate + CoA + Oxidized flavodoxin <=> Acetyl-CoA + CO2 + Reduced flavodoxin (R10866, EC 1.2.8.1). Catalysed by pyruvate-ferredoxin/flavodoxin oxidoreductase: nifJ.
Step 4: Enzyme N6-(dihydrolipoyl)lysine <=> Enzyme N6-(lipoyl)lysine. Reaction R07618 (lpdA), as in step 6 of module M00009.

dTDP-L-Rha biosynthesis, Glc-1P => dTDP-L-Rha (module M00793, complete in this genome):
Step 1: D-Glucose 1-phosphate <=> dTDP-glucose. dTTP + D-Glucose 1-phosphate <=> Diphosphate + dTDP-glucose (R02328, EC 2.7.7.24). Catalysed by glucose-1-phosphate thymidylyltransferase: rfbA (KP001_06740).
Step 2: dTDP-glucose <=> dTDP-4-oxo-6-deoxy-D-glucose. dTDP-glucose <=> dTDP-4-oxo-6-deoxy-D-glucose + H2O (R06513, EC 4.2.1.46). Catalysed by dTDP-glucose 4,6-dehydratase: rfbB (KP001_11610).
Step 3: dTDP-4-oxo-6-deoxy-D-glucose <=> dTDP-4-dehydro-beta-L-rhamnose (R06514, EC 5.1.3.13). Catalysed by dTDP-4-dehydrorhamnose 3,5-epimerase: KP001_03030, KP001_06735.
Step 4: dTDP-4-dehydro-beta-L-rhamnose <=> dTDP-L-rhamnose. dTDP-L-rhamnose + NADP+ <=> dTDP-4-dehydro-beta-L-rhamnose + NADPH + H+ (R02777, EC 1.1.1.133). Catalysed by dTDP-4-dehydrorhamnose reductase: rfbD (KP001_11605).

Lipoic acid biosynthesis, plants and bacteria, octanoyl-ACP => dihydrolipoyl-E2/H (module M00881, complete in this genome):
Step 1: Octanoyl-[acp] <=> [Lipoyl-carrier protein E2]-N6-octanoyl-L-lysine. Octanoyl-[acp] + Lipoyl-carrier protein E2 <=> [Lipoyl-carrier protein E2]-N6-octanoyl-L-lysine + Acyl-carrier protein (R12427, EC 2.3.1.181). Catalysed by lipoyl(octanoyl) transferase: lipB (KP001_12620).
Step 2: [Lipoyl-carrier protein E2]-N6-octanoyl-L-lysine <=> Enzyme N6-(dihydrolipoyl)lysine. [Lipoyl-carrier protein E2]-N6-octanoyl-L-lysine + [Fe-S] cluster scaffold protein carrying a [4Fe-4S]2+ cluster + 2 S-Adenosyl-L-methionine + 2 Reduced [2Fe-2S] ferredoxin + 8 H+ <=> Enzyme N6-(dihydrolipoyl)lysine + [Fe-S] cluster scaffold protein + 2 Hydrogen sulfide + 4 Fe2+ + 2 L-Methionine + 2 5'-Deoxyadenosine + 2 Oxidized [2Fe-2S] ferredoxin (R12423, EC 2.8.1.8). Catalysed by lipoyl synthase: lipA (KP001_14320).
Step 3: From the substrate of step 1: Octanoyl-[acp] <=> [Glycine cleavage system H]-N6-octanoyl-L-lysine. Octanoyl-[acp] + Glycine cleavage system H <=> [Glycine cleavage system H]-N6-octanoyl-L-lysine + Acyl-carrier protein (R12428, EC 2.3.1.181). Catalysed by lipoyl(octanoyl) transferase: lipB; lipoyl(octanoyl) transferase: KP001_14325.
Step 4: [Glycine cleavage system H]-N6-octanoyl-L-lysine <=> Dihydrolipoylprotein. [Glycine cleavage system H]-N6-octanoyl-L-lysine + [Fe-S] cluster scaffold protein carrying a [4Fe-4S]2+ cluster + 2 S-Adenosyl-L-methionine + 2 Reduced [2Fe-2S] ferredoxin + 8 H+ <=> Dihydrolipoylprotein + [Fe-S] cluster scaffold protein + 2 Hydrogen sulfide + 4 Fe2+ + 2 L-Methionine + 2 5'-Deoxyadenosine + 2 Oxidized [2Fe-2S] ferredoxin (R12424, EC 2.8.1.8). Catalysed by lipoyl synthase: lipA.

Proline biosynthesis, glutamate => proline (module M00015, complete in this genome):
Step 1: L-Glutamate <=> L-Glutamyl 5-phosphate. ATP + L-Glutamate <=> ADP + L-Glutamyl 5-phosphate (R00239, EC 2.7.2.11). Catalysed by glutamate 5-kinase: proB (KP001_18180).
Step 2: L-Glutamyl 5-phosphate <=> L-Glutamate 5-semialdehyde. L-Glutamate 5-semialdehyde + Orthophosphate + NADP+ <=> L-Glutamyl 5-phosphate + NADPH + H+ (R03313, EC 1.2.1.41). Catalysed by glutamate-5-semialdehyde dehydrogenase: KP001_18185.
Step 3: L-Glutamate 5-semialdehyde <=> (S)-1-Pyrroline-5-carboxylate. L-Glutamate 5-semialdehyde <=> (S)-1-Pyrroline-5-carboxylate + H2O (R03314). Non-enzymatic.
Step 4: (S)-1-Pyrroline-5-carboxylate <=> L-Proline. L-Proline + NADP+ <=> (S)-1-Pyrroline-5-carboxylate + NADPH + H+ (R01251, EC 1.5.1.2). Catalysed by pyrroline-5-carboxylate reductase: proC (KP001_11880).

Benzoyl-CoA degradation, benzoyl-CoA => 3-hydroxypimeloyl-CoA (module M00541, complete in this genome):
Step 1: Benzoyl-CoA => Cyclohexa-1,5-diene-1-carbonyl-CoA. Benzoyl-CoA + Reduced acceptor <=> Cyclohexa-1,5-diene-1-carbonyl-CoA + Acceptor (R10961, EC 1.3.-.-). Catalysed by benzoyl-CoA reductase subunit BamB: KP001_01935; benzoyl-CoA reductase subunit BamC: KP001_01940.
Step 2: Cyclohexa-1,5-diene-1-carbonyl-CoA <=> 6-Hydroxycyclohex-1-ene-1-carbonyl-CoA. Cyclohexa-1,5-diene-1-carbonyl-CoA + H2O <=> 6-Hydroxycyclohex-1-ene-1-carbonyl-CoA (R05597, EC 4.2.1.100). Catalysed by cyclohexa-1,5-dienecarbonyl-CoA hydratase: KP001_01875.
Step 3: 6-Hydroxycyclohex-1-ene-1-carbonyl-CoA <=> 6-Oxocyclohex-1-ene-1-carbonyl-CoA. 6-Hydroxycyclohex-1-ene-1-carbonyl-CoA + NAD+ <=> 6-Oxocyclohex-1-ene-1-carbonyl-CoA + NADH + H+ (R05581, EC 1.1.1.368). Catalysed by 6-hydroxycyclohex-1-ene-1-carbonyl-CoA dehydrogenase: had (KP001_01870).
Step 4: 6-Oxocyclohex-1-ene-1-carbonyl-CoA <=> 3-Hydroxypimeloyl-CoA. 6-Oxocyclohex-1-ene-1-carbonyl-CoA + 2 H2O <=> 3-Hydroxypimeloyl-CoA (R05594, EC 3.7.1.21). Catalysed by 6-oxocyclohex-1-ene-carbonyl-CoA hydrolase: oah (KP001_01930).

Phosphatidylethanolamine (PE) biosynthesis, PA => PS => PE (module M00093, complete in this genome):
Step 1: Phosphatidate <=> CDP-diacylglycerol. CTP + Phosphatidate <=> Diphosphate + CDP-diacylglycerol (R01799, EC 2.7.7.41). Catalysed by phosphatidate cytidylyltransferase: KP001_08405.
Step 2: CDP-diacylglycerol <=> Phosphatidylserine. CDP-diacylglycerol + L-Serine <=> CMP + Phosphatidylserine (R01800, EC 2.7.8.8). Catalysed by CDP-diacylglycerol---serine O-phosphatidyltransferase: pssA (KP001_08365).
Step 3: Phosphatidylserine <=> Phosphatidylethanolamine. Phosphatidylserine <=> Phosphatidylethanolamine + CO2 (R02055, EC 4.1.1.65). Catalysed by phosphatidylserine decarboxylase: KP001_08370.

Arginine biosynthesis, ornithine => arginine (module M00844, complete in this genome):
Step 1: Carbamoyl phosphate + L-Ornithine <=> L-Citrulline. Carbamoyl phosphate + L-Ornithine <=> Orthophosphate + L-Citrulline (R01398, EC 2.1.3.3). Catalysed by ornithine carbamoyltransferase: argF (KP001_18855).
Step 2: L-Citrulline + L-Aspartate <=> N-(L-Arginino)succinate. ATP + L-Citrulline + L-Aspartate <=> AMP + Diphosphate + N-(L-Arginino)succinate (R01954, EC 6.3.4.5). Catalysed by argininosuccinate synthase: KP001_18840.
Step 3: N-(L-Arginino)succinate <=> L-Arginine + Fumarate. N-(L-Arginino)succinate <=> Fumarate + L-Arginine (R01086, EC 4.3.2.1). Catalysed by argininosuccinate lyase: argH (KP001_18825).

Cysteine biosynthesis, serine => cysteine (module M00021, complete in this genome):
Step 1: L-Serine <=> O-Acetyl-L-serine. L-Serine + Acetyl-CoA <=> O-Acetyl-L-serine + CoA (R00586, EC 2.3.1.30). Catalysed by serine O-acetyltransferase: KP001_03045, cysE (KP001_03235).
Step 2: O-Acetyl-L-serine + Hydrogen sulfide <=> L-Cysteine. O-Acetyl-L-serine + Hydrogen sulfide <=> L-Cysteine + Acetate (R00897, EC 2.5.1.47). Catalysed by cysteine synthase: cysK (KP001_02115), cysK (KP001_02120), cysK (KP001_02355), cysK (KP001_06345).

UDP-Gal biosynthesis, Gal => UDP-Gal (module M00554, complete in this genome):
Step 1: alpha-D-Galactose <=> alpha-D-Galactose 1-phosphate. ATP + alpha-D-Galactose <=> ADP + alpha-D-Galactose 1-phosphate (R01092, EC 2.7.1.6). Catalysed by galactokinase: galK (KP001_16965).
Step 2: alpha-D-Galactose 1-phosphate <=> UDP-alpha-D-galactose. UDP-glucose + alpha-D-Galactose 1-phosphate <=> D-Glucose 1-phosphate + UDP-alpha-D-galactose (R00955, EC 2.7.7.12). Catalysed by UDPglucose--hexose-1-phosphate uridylyltransferase: galT (KP001_16975).

Phosphate acetyltransferase-acetate kinase pathway, acetyl-CoA => acetate (module M00579, complete in this genome):
Step 1: Acetyl-CoA <=> Acetyl phosphate. Acetyl-CoA + Orthophosphate <=> CoA + Acetyl phosphate (R00230, EC 2.3.1.8). Catalysed by phosphate acetyltransferase: pta (KP001_04870).
Step 2: Acetyl phosphate <=> Acetate. ATP + Acetate <=> ADP + Acetyl phosphate (R00315, EC 2.7.2.1). Catalysed by acetate kinase: KP001_04865, KP001_14710.

CAM (Crassulacean acid metabolism), light (module M00169, complete in this genome):
Step 1: (S)-Malate <=> Pyruvate + CO2. (S)-Malate + NADP+ <=> Pyruvate + CO2 + NADPH + H+ (R00216, EC 1.1.1.40). Catalysed by malate dehydrogenase (oxaloacetate-decarboxylating)(NADP+): KP001_01030, KP001_01990, KP001_03975, KP001_11075.
Step 2: Pyruvate <=> Phosphoenolpyruvate. ATP + Pyruvate + Orthophosphate <=> AMP + Phosphoenolpyruvate + Diphosphate (R00206, EC 2.7.9.1). Catalysed by pyruvate, orthophosphate dikinase: ppdK (KP001_12950).

Proline degradation, proline => glutamate (module M00970, complete in this genome):
Step 1: L-Proline <=> (S)-1-Pyrroline-5-carboxylate. L-Proline + Quinone <=> (S)-1-Pyrroline-5-carboxylate + Hydroquinone (R01253, EC 1.5.5.2). Catalysed by RHH-type transcriptional regulator, proline utilization regulon repressor / proline dehydrogenase / delta 1-pyrroline-5-carboxylate dehydrogenase: pruA (KP001_04190).
Step 2: (S)-1-Pyrroline-5-carboxylate <=> L-Glutamate 5-semialdehyde. L-Glutamate 5-semialdehyde <=> (S)-1-Pyrroline-5-carboxylate + H2O (R03314). Non-enzymatic.
Step 3: L-Glutamate 5-semialdehyde <=> L-Glutamate. L-Glutamate 5-semialdehyde + NADP+ + H2O <=> L-Glutamate + NADPH + H+ (R13148, EC 1.2.1.88). Catalysed by RHH-type transcriptional regulator, proline utilization regulon repressor / proline dehydrogenase / delta 1-pyrroline-5-carboxylate dehydrogenase: pruA.

UDP-GlcA/GalA biosynthesis, UDP-Glc => UDP-GlcA => UDP-GalA (module M00999, complete in this genome):
Step 1: UDP-glucose <=> UDP-glucuronate. UDP-glucose + H2O + 2 NAD+ <=> UDP-glucuronate + 2 NADH + 2 H+ (R00286, EC 1.1.1.22). Catalysed by UDPglucose 6-dehydrogenase: KP001_04815.
Step 2: UDP-glucuronate <=> UDP-D-galacturonate (R01385, EC 5.1.3.6). Catalysed by UDP-glucuronate 4-epimerase: KP001_20270.

UDP-Galf biosynthesis, UDP-Glc => UDP-Galf (module M01004, complete in this genome):
Step 1: UDP-glucose <=> UDP-alpha-D-galactose (R00291, EC 5.1.3.2). Catalysed by UDP-glucose 4-epimerase: galE (KP001_10985).
Step 2: UDP-alpha-D-galactose <=> UDP-alpha-D-galactofuranose (R00505, EC 5.4.99.9). Catalysed by UDP-galactopyranose mutase: glf (KP001_16985).

Tetrahydrofolate biosynthesis, GTP => THF (module M00126, partly present):
Step 1: GTP <=> Formamidopyrimidine nucleoside triphosphate. GTP + H2O <=> Formamidopyrimidine nucleoside triphosphate (R00428, EC 3.5.4.16). Catalysed by GTP cyclohydrolase IB: KP001_18620.
Step 2: Formamidopyrimidine nucleoside triphosphate <=> 2,5-Diaminopyrimidine nucleoside triphosphate. Formamidopyrimidine nucleoside triphosphate + H2O <=> 2,5-Diaminopyrimidine nucleoside triphosphate + Formate (R05046, EC 3.5.4.16). Catalysed by GTP cyclohydrolase IB: KP001_18620.
Step 3: 2,5-Diaminopyrimidine nucleoside triphosphate <=> 2,5-Diamino-6-(5'-triphosphoryl-3',4'-trihydroxy-2'-oxopentyl)-amino-4-oxopyrimidine (R05048, EC 3.5.4.16). Catalysed by GTP cyclohydrolase IB: KP001_18620.
Step 4: 2,5-Diamino-6-(5'-triphosphoryl-3',4'-trihydroxy-2'-oxopentyl)-amino-4-oxopyrimidine <=> 7,8-Dihydroneopterin 3'-triphosphate. 7,8-Dihydroneopterin 3'-triphosphate + H2O <=> 2,5-Diamino-6-(5'-triphosphoryl-3',4'-trihydroxy-2'-oxopentyl)-amino-4-oxopyrimidine (R04639, EC 3.5.4.16). Catalysed by GTP cyclohydrolase IB: KP001_18620.
